One subsystem of D3R19 (sirno/niche_expansion_data), a genome-scale metabolic model of an organism or community that the file does not name: 5 reactions and 2 genes.
The model file names no subsystems; reactions are grouped by the subsystem or pathway that their identifiers have in BiGG, VMH, KEGG or MetaCyc, so a group may be only a fragment of its pathway.

reaction | equation | compartment | EC | gene rule | PMID
Aldehyde dehydrogenase  propanal  NAD | H2O + NAD+ + Propanal → 2 H+ + NADH + Propionate (n-C3:0) | cytosol | - | SEED_fig_6666666_289145_peg_3182 | -
Aldehyde dehydrogenase  aminoacetaldehyde  NAD | H2O + NAD+ + Aminoacetaldehyde → Glycine + H+ + NADH | cytosol | - | SEED_fig_6666666_289145_peg_3182 | -
Aldehyde dehydrogenase  hexanal  NAD | H2O + NAD+ + Hexanal → 2 H+ + Hexanoate (n-C6:0) + NADH | cytosol | 1.2.1.3, 1.2.1.36, 1.2.1.48 | SEED_fig_6666666_289145_peg_3182 | -
FORAMD | H2O + Formamide → Formate + Ammonium | cytosol | 3.5.1.49 | - | -
B phosphoglucomutase | Beta D glucose 6 phosphate ⇌ Beta D Glucose 1 phosphate | cytosol | 5.4.2.6 | SEED_fig_6666666_289145_peg_2148 | -

Subsystem: Carbohydrates and related molecules